One subsystem of GCF_964249425.1 (pascalaldo/bigg_models_data), a genome-scale metabolic model of an organism or community that the file does not name: 17 reactions and 15 genes.
The model file names no subsystems; reactions are grouped by the subsystem or pathway that their identifiers have in BiGG, VMH, KEGG or MetaCyc, so a group may be only a fragment of its pathway.

1. Dihydroxy-acid dehydratase (2,3-dihydroxy-3-methylbutanoate), EC 4.2.1.9
   (R)-2,3-Dihydroxy-3-methylbutanoate -> 3-Methyl-2-oxobutanoate + H2O  (cytosol)
   Genes: CLOINNGCF_964249425_05605
   Rhea 24809, 24810; KEGG R04441; MetaNetX MNXR97358

2. 2-isopropylmalate synthase, EC 2.3.3.13
   3-Methyl-2-oxobutanoate + Acetyl-CoA + H2O -> 3-Carboxy-3-hydroxy-4-methylpentanoate + CoA + H+  (cytosol)
   Genes: CLOINNGCF_964249425_10060
   Rhea 21524, 21525; KEGG R01213; MetaNetX MNXR100879

3. 2-isopropylmalate hydratase, EC 4.2.1.33
   2-Isopropylmaleate + H2O <-> 3-Carboxy-3-hydroxy-4-methylpentanoate  (cytosol)
   Genes: CLOINNGCF_964249425_10065 and CLOINNGCF_964249425_10070
   Rhea 16293, 16294; KEGG R03968; MetaNetX MNXR100826

4. Valine transaminase, EC 2.6.1.42, 2.6.1.6
   2-Oxoglutarate + L-Valine <-> 3-Methyl-2-oxobutanoate + L-Glutamate  (cytosol)
   Genes: CLOINNGCF_964249425_19405
   Rhea 24813, 24814; KEGG R01214; MetaNetX MNXR96230

5. Valine-pyruvate aminotransferase, EC 2.6.1.66
   3-Methyl-2-oxobutanoate + L-Alanine <-> Pyruvate + L-Valine  (cytosol)
   Genes: CLOINNGCF_964249425_05665
   Rhea 22912, 22913; KEGG R01215; MetaNetX MNXR105217

6. 2-aceto-2-hydroxybutanoate synthase, EC 2.2.1.6
   2-Oxobutanoate + H+ + Pyruvate -> (S)-2-Aceto-2-hydroxybutanoate + CO2  (cytosol)
   Genes: CLOINNGCF_964249425_05590 or CLOINNGCF_964249425_15420 or CLOINNGCF_964249425_15425 or (CLOINNGCF_964249425_05590 and CLOINNGCF_964249425_15420) or (CLOINNGCF_964249425_15420 and CLOINNGCF_964249425_15425)
   Rhea 27654, 27655; KEGG R08648; MetaNetX MNXR95260

7. Ketol-acid reductoisomerase (2-Acetolactate), EC 1.1.1.86
   (S)-2-Aceto-2-hydroxybutanoate + H+ + NADPH <-> (R)-2,3-Dihydroxy-3-methylpentanoate + NADP+  (cytosol)
   Genes: CLOINNGCF_964249425_05600
   Rhea 13493, 13494; MetaNetX MNXR100902

8. Dihydroxy-acid dehydratase (2,3-dihydroxy-3-methylpentanoate), EC 4.2.1.9
   (R)-2,3-Dihydroxy-3-methylpentanoate -> (S)-3-Methyl-2-oxopentanoate + H2O  (cytosol)
   Genes: CLOINNGCF_964249425_05605
   Rhea 27694, 27695; KEGG R05070; MetaNetX MNXR97359

9. Isoleucine transaminase, EC 2.6.1.42
   2-Oxoglutarate + L-Isoleucine <-> (S)-3-Methyl-2-oxopentanoate + L-Glutamate  (cytosol)
   Genes: CLOINNGCF_964249425_19405
   Rhea 24801, 24802; KEGG R02199; MetaNetX MNXR96228

10. Leucine transaminase, EC 2.6.1.42, 2.6.1.6, 2.6.1.67
   2-Oxoglutarate + L-Leucine <-> 4-Methyl-2-oxopentanoate + L-Glutamate  (cytosol)
   Genes: CLOINNGCF_964249425_19405
   Rhea 18321, 18322; KEGG R01090; MetaNetX MNXR96229

11. Acetolactate synthase, EC 2.2.1.6
   H+ + 2 Pyruvate -> (S)-2-Acetolactate + CO2  (cytosol)
   Genes: CLOINNGCF_964249425_05590 or CLOINNGCF_964249425_15420 or CLOINNGCF_964249425_15425 or (CLOINNGCF_964249425_15420 and CLOINNGCF_964249425_15425)
   Rhea 25249, 25250; KEGG R00226; MetaNetX MNXR95271

12. Ketol-acid reductoisomerase (2,3-dihydroxy-3-methylbutanoate), EC 1.1.1.383, 1.1.1.86
   (R)-2,3-Dihydroxy-3-methylbutanoate + NADP+ <-> (S)-2-Acetolactate + H+ + NADPH  (cytosol)
   Genes: CLOINNGCF_964249425_05600
   Rhea 22068, 22069; KEGG R04439; MetaNetX MNXR97523

13. 3-isopropylmalate dehydrogenase, EC 1.1.1.85
   3-Carboxy-2-hydroxy-4-methylpentanoate + NAD+ -> 3-Carboxy-4-methyl-2-oxopentanoate + H+ + NADH  (cytosol)
   Genes: CLOINNGCF_964249425_04110 or CLOINNGCF_964249425_10075
   Rhea 10892, 10893; KEGG R04426; MetaNetX MNXR100878

14. 2-Oxo-4-methyl-3-carboxypentanoate decarboxylation, EC 1.1.1.85
   3-Carboxy-4-methyl-2-oxopentanoate + H+ -> 4-Methyl-2-oxopentanoate + CO2  (cytosol)
   Genes: CLOINNGCF_964249425_04110 or CLOINNGCF_964249425_10075 (can also be spontaneous)
   Rhea 25078, 25079; KEGG R01652; MetaNetX MNXR102180

15. 3-isopropylmalate dehydratase, EC 4.2.1.33
   3-Carboxy-2-hydroxy-4-methylpentanoate <-> 2-Isopropylmaleate + H2O  (cytosol)
   Genes: CLOINNGCF_964249425_10065 and CLOINNGCF_964249425_10070
   Rhea 10676, 10677; KEGG R04001; MetaNetX MNXR100827

16. MB2CFO
   FAD + 2-methylbutanoyl-CoA -> Trans-2-Methylbut-2-enoyl-CoA + FADH2 + 4 H+  (cytosol)
   Genes: CLOINNGCF_964249425_11275

17. L-threonine deaminase, EC 4.3.1.19
   L-Threonine -> 2-Oxobutanoate + Ammonium  (cytosol)
   Genes: CLOINNGCF_964249425_05585 or CLOINNGCF_964249425_08500
   Rhea 22108, 22109; KEGG R00996; MetaNetX MNXR104714

Subsystem: Valine, leucine, and isoleucine metabolism